Arnold2014_fum2_Cold_Loopless (HAHerrmann/FluxSamplingCol0Fum2): Calvin-Benson cycle, pentose phosphate pathway
Organism: Arabidopsis thaliana
4 reactions and 6 genes.

- Glyceraldehyde 3-phosphate + Fructose 6-phosphate <=> Erythrose 4-phosphate + Xylulose 5-phosphate in the chloroplast. F6P transketolase (EC 2.2.1.1), encoded by 2*(AT3G60750 or AT2G45290).
- Sedoheptulose 7-phosphate + Glyceraldehyde 3-phosphate <=> Xylulose 5-phosphate + Ribose 5-phosphate in the chloroplast. S7P transketolase (EC 2.2.1.1), encoded by 2*(AT3G60750 or AT2G45290).
- Ribose 5-phosphate <=> Ribulose 5-phosphate in the chloroplast. R5P isomerase (EC 5.3.1.6), encoded by 2*(EMB3119 [AT3G04790]).
- Xylulose 5-phosphate <=> Ribulose 5-phosphate in the chloroplast. Ru5P epimerase (EC 5.1.3.1), encoded by 8*(RPE [AT5G61410]).